AGORA2 Streptococcus mutans TCI 153: Pyrimidine catabolism
Organism: Streptococcus mutans TCI 153
14 reactions and 14 genes.

1. dCMP deaminase irreversible (DCMPDAi)
   dCMP + H2O + H+ → dUMP + Ammonium  (cytosol)
   Genes: K7M_RS0108295

2. 5-Nucleotidase (dUMP) (NTD1), EC 3.1.3.5, 3.1.3.89
   dUMP + H2O → Deoxyuridine + phosphate  (cytosol)
   Genes: K7M_RS0105490

3. dCTP aminohydrolase (dUMP-forming) (DCTPAH)
   dCTP + 2 H2O → dUMP + Ammonium + Diphosphate  (cytosol)
   Genes: K7M_RS0105080 or WP_002264513.1

4. DUTP Diphosphatase (DUTPDP), EC 3.6.1.-, 3.6.1.23, 3.6.1.9
   dUTP + H2O → dUMP + H+ + Diphosphate  (cytosol)
   Genes: (K7M_RS0101410 or WP_002262522.1) or (K7M_RS0101050 or WP_002262750.1)

5. 5-Nucleotidase (UMP) (NTD2), EC 3.1.3.5
   H2O + UMP → phosphate + Uridine  (cytosol)
   Genes: K7M_RS0105490

6. Pyrimidine-Nucleoside Phosphorylase (Uracil) (PYNP2r), EC 2.4.2.2, 2.4.2.3
   phosphate + Uridine ⇌ alpha-D-Ribose 1-phosphate + uracil  (cytosol)
   Genes: (K7M_RS0105090 or WP_002262219.1) or K7M_RS0109560

7. pyrimidine nucleoside phosphorylase cytosine (PYNP1r), EC 2.4.2.2
   cytosine + alpha-D-Ribose 1-phosphate ⇌ Cytidine + phosphate  (cytosol)
   Genes: K7M_RS0105090 or WP_002262219.1

8. Cytidine Deaminase (CYTD), EC 3.5.4.5
   Cytidine + H2O + H+ → Ammonium + Uridine  (cytosol)
   Genes: (K7M_RS0105080 or WP_002264513.1) or K7M_RS0102590

9. 5-Nucleotidase (dCMP) (NTD3), EC 3.1.3.5, 3.1.3.89
   dCMP + H2O → Deoxycytidine + phosphate  (cytosol)
   Genes: K7M_RS0105490

10. Deoxycytidine Deaminase (DCYTD), EC 3.5.4.5
   Deoxycytidine + H2O + H+ → Deoxyuridine + Ammonium  (cytosol)
   Genes: (K7M_RS0105080 or WP_002264513.1) or K7M_RS0102590

11. 5-Nucleotidase (CMP) (NTD4), EC 3.1.3.5, 3.1.3.91
   CMP + H2O → Cytidine + phosphate  (cytosol)
   Genes: K7M_RS0105490

12. 5-Nucleotidase (dTMP) (NTD5), EC 3.1.3.35, 3.1.3.5, 3.1.3.89
   dTMP + H2O → phosphate + Thymidine  (cytosol)
   Genes: K7M_RS0105490

13. 5, 6-Dihydrouracil:NAD+ Oxidoreductase (r0236), EC 1.3.1.1
   5,6-dihydrouracil + NAD+ → H+ + NADH + uracil  (cytosol)
   Genes: K7M_RS0103520 or WP_002269321.1

14. 5, 6-Dihydrothymine:NAD+ Oxidoreductase (r0330), EC 1.3.1.1
   H+ + NADH + Thymine → 5,6-dihydrothymine + NAD+  (cytosol)
   Genes: WP_002269321.1 or K7M_RS0103520

Genes: K7M_RS0105080, WP_002264513.1, K7M_RS0102590, K7M_RS0108295, K7M_RS0101410, WP_002262522.1, K7M_RS0101050, WP_002262750.1, K7M_RS0105490, K7M_RS0105090, WP_002262219.1, K7M_RS0109560, K7M_RS0103520, WP_002269321.1